blankName (QuantitativeBiology/ai-hackathon-humangem): Protein modification
Organism: Homo sapiens
8 reactions and 8 genes.

1. protein-omega-N-(ADP-D-ribosyl)-L-arginine ADP-ribosylhydrolase (MAR07624), EC 3.2.2.19
   [protein]-omega-N-(ADP-D-ribosyl)-L-arginine + H2O => [protein]-L-arginine + ADP-ribose  (cytosol)
   Genes: ADPRH

2. Protein arginine iminohydrolase (MAR07622), EC 3.5.3.15
   [protein]-L-arginine + H2O => [protein]-L-citrulline + NH4+  (cytosol)
   Genes: PADI2 or PADI3 or PADI1 or PADI4 or PADI6

3. MAR09735
   [protein]-L-citrulline + H2O => [protein] + citrulline  (cytosol)

4. MAR07282
   [protein] + asparagine => [protein]-L-asparagine + H2O  (cytosol)

5. MAR07616
   [protein] + tyrosine => [protein]-L-tyrosine + H2O  (cytosol)

6. 3'-Phosphoadenylylsulfate:protein-tyrosine O-sulfotransferase (MAR07619), EC 2.8.2.20
   [protein]-L-tyrosine + PAPS <=> [protein]-tyrosine-O-sulfate + H+ + PAP  (cytosol)
   Genes: TPST2 or TPST1

7. MAR07621
   [protein] + arginine => [protein]-L-arginine + H2O  (cytosol)

8. Nomega-(ADP-D-ribosyl)-L-arginine ADP-ribosylhydrolase (MAR07626), EC 3.2.2.19
   H2O + N(omega)-(ADP-D-ribosyl)-L-arginine => ADP-ribose + arginine  (cytosol)
   Genes: ADPRH